Tryptophan metabolism in Helicobacter pylori J166
Subsystem of 102611.3 (emmamglass/Bacterial_Pathogens_GENRE_Database), a genome-scale metabolic model of Helicobacter pylori J166. It holds 3 reactions and 3 genes.
The model file names no subsystems; reactions are grouped by the subsystem or pathway that their identifiers have in BiGG, VMH, KEGG or MetaCyc, so a group may be only a fragment of its pathway.
Gene identifiers with a prefix, such as hpl:HPB8_1268, appear to be sequence matches in KEGG and can belong to other species.

reaction | equation | compartment | EC | gene rule | PMID
Indole Acetamide Hydrolase | Indole-3-acetamide + H2O → Indoleacetate + NH3 | cytosol | 3.5.1.4 | hpl:HPB8_1268 | -
Hydorogen-peroxide:hydrogen-peroxide oxidoreductase | 2 3-Hydroxyanthranilate + 4 O2 → 2 O2- + Cinnavalininate + 2 H2O2 + 2 H+ | cytosol | 1.11.1.21, 1.11.1.6 | hpl:HPB8_1087 or hpi:hp908_0482 | -
R08609 | indol → Indoleacetate | cytosol | 2.5.1.- | - | -